One subsystem of NausubeliERTm6 (maureencarey/paradigm), a genome-scale metabolic model of an organism or community that the file does not name: 4 reactions and 1 gene.
The model file names no subsystems; reactions are grouped by the subsystem or pathway that their identifiers have in BiGG, VMH, KEGG or MetaCyc, so a group may be only a fragment of its pathway.

- L-Alanine + Oxaloacetate -> L-Aspartate + Pyruvate in the cytosol. E L-alanine-alpha-keto acid aminotransferase (EC 2.6.1.12), no gene assigned. KEGG R00400; MetaNetX MNXR96100.
- L-Aspartate + ATP + L-Glutamine + H2O -> AMP + L-Asparagine + L-Glutamate + H+ + Diphosphate in the cytosol. Asparagine synthase (glutamine-hydrolysing) (EC 6.3.5.4), encoded by NESG_02381-t26_1-p1. Rhea 12231, 12228; KEGG R00578; MetaNetX MNXR96059.
- L-Aspartate + ATP + Ammonium -> AMP + L-Asparagine + H+ + Diphosphate in the cytosol. Asparagine synthetase (EC 6.3.1.1, 6.3.5.4), no gene assigned. Rhea 11373, 11375; KEGG R00483; MetaNetX MNXR96060.
- 2-Oxoglutarate + L-Alanine -> L-Glutamate + Pyruvate in the cytosol. L-alanine transaminase (EC 2.6.1.2), no gene assigned. Rhea 19454, 19456; KEGG R00258; MetaNetX MNXR95698.

Subsystem: Alanine and Aspartate Metabolism